Tyrosine, Tryptophan, and Phenylalanine Metabolism in Achromobacter xylosoxidans
Subsystem of Achromobacter xylosoxidans GCA_001810925.1 (cristalzucsd/Achromobacter_xylosoxidans), a genome-scale metabolic model of Achromobacter xylosoxidans. It holds 22 reactions and 40 genes.
The model file names no subsystems; reactions are grouped by the subsystem or pathway that their identifiers have in BiGG, VMH, KEGG or MetaCyc, so a group may be only a fragment of its pathway.

1. 3-deoxy-D-arabino-heptulosonate 7-phosphate synthetase, EC 2.5.1.54
   Phosphoenolpyruvate + D-Erythrose 4-phosphate + H2O -> Phosphate + 2-Dehydro-3-deoxy-D-arabino-heptonate 7-phosphate  (cytoplasm)
   Genes: G_OFL34915__46__1 [OFL34915.1] or G_OFL41539__46__1 [OFL41539.1]
   Rhea 14718, 14719; KEGG R01826; MetaNetX MNXR97218

2. 3-dehydroquinate synthase, EC 4.2.3.4
   2-Dehydro-3-deoxy-D-arabino-heptonate 7-phosphate -> Phosphate + 3-Dehydroquinate  (cytoplasm)
   Genes: G_OFL34292__46__1 [OFL34292.1]
   Rhea 21968, 21970; KEGG R03083; MetaNetX MNXR97447

3. 3-dehydroquinate dehydratase, irreversible, EC 4.2.1.10
   3-Dehydroquinate -> 3-Dehydroshikimate + H2O  (cytoplasm)
   Genes: G_OFL39726__46__1 [OFL39726.1]
   Rhea 21099, 21097; KEGG R03084; MetaNetX MNXR97449

4. Shikimate dehydrogenase, EC 1.1.1.25, 1.1.1.282
   H+ + 3-Dehydroshikimate + Nicotinamide adenine dinucleotide phosphate - reduced <-> Shikimate + Nicotinamide adenine dinucleotide phosphate  (cytoplasm)
   Genes: G_OFL39716__46__1 [OFL39716.1] or G_OFL39716__46__1 [OFL39716.1] or G_OFL33843__46__1 [OFL33843.1] or G_OFL40722__46__1 [OFL40722.1]
   Rhea 17739, 17738; KEGG R02413; MetaNetX MNXR104378

5. Shikimate kinase, EC 2.7.1.71
   Shikimate + ATP -> H+ + ADP + Shikimate 5-phosphate  (cytoplasm)
   Genes: G_OFL34291__46__1 [OFL34291.1]
   Rhea 13121, 13122; KEGG R02412; MetaNetX MNXR104379

6. 3-phosphoshikimate 1-carboxyvinyltransferase, EC 2.5.1.19
   Phosphoenolpyruvate + Shikimate 5-phosphate <-> Phosphate + 5-O-(1-Carboxyvinyl)-3-phosphoshikimate  (cytoplasm)
   Genes: G_OFL32366__46__1 [OFL32366.1]
   Rhea 21259, 21257; KEGG R03460; MetaNetX MNXR103226

7. Chorismate synthase, EC 4.2.3.5
   5-O-(1-Carboxyvinyl)-3-phosphoshikimate -> Phosphate + Chorismate  (cytoplasm)
   Genes: G_OFL32151__46__1 [OFL32151.1]
   Rhea 21020, 21023; KEGG R01714; MetaNetX MNXR96709

8. Anthranilate synthase, EC 4.1.3.27
   Chorismate + L-Glutamine -> H+ + L-Glutamate + Anthranilate + Pyruvate  (cytoplasm)
   Genes: G_OFL41889__46__1 [OFL41889.1] and (G_OFL41862__46__1 [OFL41862.1] or G_OFL41862__46__1 [OFL41862.1] or G_OFL41862__46__1 [OFL41862.1])
   Rhea 21734, 21733; KEGG R00986; MetaNetX MNXR95843

9. Anthranilate phosphoribosyltransferase, EC 2.4.2.18
   Anthranilate + 5-Phospho-alpha-D-ribose 1-diphosphate -> N-(5-Phospho-D-ribosyl)anthranilate + Diphosphate  (cytoplasm)
   Genes: G_OFL41863__46__1 [OFL41863.1]
   Rhea 11771, 11770; KEGG R01073; MetaNetX MNXR95842

10. Phosphoribosylanthranilate isomerase (irreversible), EC 5.3.1.24
   N-(5-Phospho-D-ribosyl)anthranilate -> 1-(2-Carboxyphenylamino)-1-deoxy-D-ribulose 5-phosphate  (cytoplasm)
   Genes: G_OFL38986__46__1 [OFL38986.1] or G_OFL38986__46__1 [OFL38986.1]
   Rhea 21543, 21542; KEGG R03509; MetaNetX MNXR103156

11. Indole-3-glycerol-phosphate synthase, EC 4.1.1.48
   H+ + 1-(2-Carboxyphenylamino)-1-deoxy-D-ribulose 5-phosphate -> C'-(3-Indolyl)-glycerol 3-phosphate + H2O + CO2  (cytoplasm)
   Genes: G_OFL41864__46__1 [OFL41864.1]
   Rhea 23476, 23479; KEGG R03508; MetaNetX MNXR100814

12. Tryptophan synthase (indoleglycerol phosphate), EC 4.1.2.8, 4.2.1.20
   C'-(3-Indolyl)-glycerol 3-phosphate -> Glyceraldehyde 3-phosphate + Indole  (cytoplasm)
   Genes: (G_OFL44478__46__1 [OFL44478.1] or G_OFL32708__46__1 [OFL32708.1]) and (G_OFL32643__46__1 [OFL32643.1] or G_OFL44479__46__1 [OFL44479.1])
   Rhea 14082, 14081; KEGG R02340; MetaNetX MNXR99889

13. Tryptophanase (L-tryptophan), EC 4.1.99.1
   L-Tryptophan + H2O <-> Ammonium + Indole + Pyruvate  (cytoplasm)
   Genes: G_OFL32412__46__1 [OFL32412.1]
   Rhea 19556, 19553; KEGG R00673; MetaNetX MNXR104941

14. Tryptophan synthase (indole), EC 4.2.1.122, 4.2.1.20
   L-Serine + Indole -> L-Tryptophan + H2O  (cytoplasm)
   Genes: (G_OFL32708__46__1 [OFL32708.1] or G_OFL44478__46__1 [OFL44478.1]) and (G_OFL32643__46__1 [OFL32643.1] or G_OFL44479__46__1 [OFL44479.1])
   Rhea 26436, 26435; KEGG R00674; MetaNetX MNXR104946

15. Tryptophan synthase (indoleglycerol phosphate), EC 4.2.1.20
   L-Serine + C'-(3-Indolyl)-glycerol 3-phosphate -> Glyceraldehyde 3-phosphate + L-Tryptophan + H2O  (cytoplasm)
   Genes: (G_OFL32708__46__1 [OFL32708.1] or G_OFL44478__46__1 [OFL44478.1]) and (G_OFL32643__46__1 [OFL32643.1] or G_OFL44479__46__1 [OFL44479.1])
   Rhea 10535, 10533; KEGG R02722; MetaNetX MNXR104343

16. Phenylalanine transaminase, EC 2.6.1.57, 2.6.1.5, 2.6.1.9, 2.6.1.1
   2-Oxoglutarate + L-Phenylalanine <-> Phenylpyruvate + L-Glutamate  (cytoplasm)
   Genes: G_OFL42782__46__1 [OFL42782.1] or G_OFL37594__46__1 [OFL37594.1] or G_OFL43123__46__1 [OFL43123.1] or G_OFL43753__46__1 [OFL43753.1] or G_OFL40828__46__1 [OFL40828.1] or G_OFL40828__46__1 [OFL40828.1] or G_OFL44174__46__1 [OFL44174.1] or G_OFL44412__46__1 [OFL44412.1] or G_OFL35510__46__1 [OFL35510.1] or G_OFL33866__46__1 [OFL33866.1] or G_OFL36616__46__1 [OFL36616.1] or G_OFL36616__46__1 [OFL36616.1] or G_OFL33196__46__1 [OFL33196.1] or G_OFL34444__46__1 [OFL34444.1] or G_OFL32364__46__1 [OFL32364.1] or G_OFL44390__46__1 [OFL44390.1] or G_OFL40420__46__1 [OFL40420.1] or G_OFL33496__46__1 [OFL33496.1]
   Rhea 25153, 25155; KEGG R00694; MetaNetX MNXR126234

17. Tyrosine transaminase, EC 2.6.1.57, 2.6.1.5, 2.6.1.9, 2.6.1.1
   2-Oxoglutarate + L-Tyrosine <-> 3-(4-Hydroxyphenyl)pyruvate + L-Glutamate  (cytoplasm)
   Genes: G_OFL44390__46__1 [OFL44390.1] or G_OFL43426__46__1 [OFL43426.1]
   Rhea 15094, 15096; KEGG R00734; MetaNetX MNXR105000

18. Prephenate dehydratase, EC 4.2.1.91, 4.2.1.51
   H+ + Prephenate <-> Phenylpyruvate + H2O + CO2  (cytoplasm)
   Genes: G_OFL44249__46__1 [OFL44249.1]
   Rhea 21648, 21649; KEGG R01373; MetaNetX MNXR126086

19. Chorismate mutase, EC 5.4.99.5
   Chorismate -> Prephenate  (cytoplasm)
   Genes: G_OFL32363__46__1 [OFL32363.1]
   Rhea 13897, 13899; KEGG R01715; MetaNetX MNXR96708

20. Prephenate dehydrogenase, EC 1.3.1.12
   Nicotinamide adenine dinucleotide + Prephenate -> 3-(4-Hydroxyphenyl)pyruvate + Nicotinamide adenine dinucleotide - reduced + CO2  (cytoplasm)
   Genes: G_OFL32365__46__1 [OFL32365.1]
   Rhea 13872, 13870; KEGG R01728; MetaNetX MNXR103121

21. Quinate dehydrogenase, EC 1.1.1.24, 1.1.1.282
   Nicotinamide adenine dinucleotide + Quinate -> 2 H+ + 3-Dehydroquinate + Nicotinamide adenine dinucleotide - reduced  (cytoplasm)
   Genes: G_OFL40722__46__1 [OFL40722.1]
   Rhea 22365, 22367; KEGG R01872; MetaNetX MNXR103398

22. Quinate dehydrogenase (NADP)
   Nicotinamide adenine dinucleotide phosphate + Quinate -> 2 H+ + 3-Dehydroquinate + Nicotinamide adenine dinucleotide phosphate - reduced  (cytoplasm)
   Genes: G_OFL40722__46__1 [OFL40722.1]

Genes: G_OFL39716__46__1, G_OFL33843__46__1, G_OFL40722__46__1, G_OFL32412__46__1, G_OFL32708__46__1, G_OFL44478__46__1, G_OFL32643__46__1, G_OFL44479__46__1, G_OFL32366__46__1, G_OFL41889__46__1, G_OFL41862__46__1, G_OFL41863__46__1, G_OFL32151__46__1, G_OFL41864__46__1, G_OFL39726__46__1, G_OFL34915__46__1, G_OFL41539__46__1, G_OFL42782__46__1, G_OFL37594__46__1, G_OFL43123__46__1, G_OFL43753__46__1, G_OFL40828__46__1, G_OFL44174__46__1, G_OFL44412__46__1, G_OFL35510__46__1, G_OFL33866__46__1, G_OFL36616__46__1, G_OFL33196__46__1, G_OFL34444__46__1, G_OFL32364__46__1, G_OFL44390__46__1, G_OFL40420__46__1, G_OFL33496__46__1, G_OFL32365__46__1, G_OFL38986__46__1, G_OFL43426__46__1, G_OFL34291__46__1, G_OFL34292__46__1, G_OFL32363__46__1, G_OFL44249__46__1